Lactobacillus composti DSM 18527 = JCM 14202 (Tjmoutinho/Lactobacillus): Atrazine degradation
Organism: Agrilactobacillus composti DSM 18527 = JCM 14202
4 reactions and 2 genes.
The model file names no subsystems; reactions are grouped by the subsystem or pathway that their identifiers have in BiGG, VMH, KEGG or MetaCyc, so a group may be only a fragment of its pathway.

- H2O + H+ + Cyromazine <-> NH3 + N-Cyclopropylammeline in the cytosol. rxn04779 (EC 3.5.4.-), encoded by 1423734_._3_._peg_._160.
- H2O + H+ + N-Cyclopropylammeline <-> NH3 + N-Cyclopropylammelide in the cytosol. rxn04780 (EC 3.5.4.-), encoded by 1423734_._3_._peg_._160.
- H2O + H+ + N-Cyclopropylammelide <-> Cyanuric acid + Cyclopropylamine in the cytosol. rxn04781 (EC 3.5.4.-), encoded by 1423734_._3_._peg_._160.
- H2O + Biuret <-> NH3 + Allophanate in the cytosol. biuret amidohydrolase (EC 3.5.1.84), encoded by 1423734_._3_._peg_._2526.

Genes: 1423734_._3_._peg_._160, 1423734_._3_._peg_._2526